CDP-diacylglycerol--glycerol-3-phosphate 3-phosphatidyltransferase, mitochondrial (CDP-diacylglycerol--glycerol-3-phosphate 3-phosphatidyltransferase, Pgs1, UniProt D4A5W8)

Organism: Rattus norvegicus
EC: 2.7.8.5

Reactions catalysed:
Glycerol 3-phosphate + a CDP-diacylglycerol  => an L-1-phosphatidylglycerol-phosphate  + Cytidine monophosphate
CDP-DG1(00:0/00:0) + Glycerol 3-phosphate => PGP(16:0/16:0) + Cytidine monophosphate
CDP-DG(16:0/16:0) => PGP(16:0/16:0)
CDP-DG(16:0/16:0) + Glycerol 3-phosphate => PGP(16:0/16:0) + Cytidine monophosphate
CDP-DG(16:0/16:1(9Z)) + Glycerol 3-phosphate => PGP(16:0/16:1(9Z)) + Cytidine monophosphate
CDP-DG(16:0/18:0) + Glycerol 3-phosphate => PGP(16:0/18:0) + Cytidine monophosphate
CDP-DG(16:0/18:1(11Z)) + Glycerol 3-phosphate => PGP(16:0/18:1(11Z)) + Cytidine monophosphate
CDP-DG(16:0/18:1(9Z)) + Glycerol 3-phosphate => PGP(16:0/18:1(9Z)) + Cytidine monophosphate
CDP-DG(16:0/18:2(9Z,12Z)) + Glycerol 3-phosphate => PGP(16:0/18:2(9Z,12Z)) + Cytidine monophosphate
CDP-DG(16:0/20:4(5Z,8Z,11Z,14Z)) + Glycerol 3-phosphate => PGP(16:0/20:4(5Z,8Z,11Z,14Z)) + Cytidine monophosphate
CDP-DG(16:0/22:5(4Z,7Z,10Z,13Z,16Z)) + Glycerol 3-phosphate => PGP(16:0/22:5(4Z,7Z,10Z,13Z,16Z)) + Cytidine monophosphate
CDP-DG(16:0/22:5(7Z,10Z,13Z,16Z,19Z)) + Glycerol 3-phosphate => PGP(16:0/22:5(7Z,10Z,13Z,16Z,19Z)) + Cytidine monophosphate
CDP-DG(16:0/22:6(4Z,7Z,10Z,13Z,16Z,19Z)) + Glycerol 3-phosphate => PGP(16:0/22:6(4Z,7Z,10Z,13Z,16Z,19Z)) + Cytidine monophosphate
CDP-DG(16:1(9Z)/16:0) + Glycerol 3-phosphate => PGP(16:1(9Z)/16:0) + Cytidine monophosphate
CDP-DG(16:1(9Z)/16:1(9Z)) + Glycerol 3-phosphate => PGP(16:1(9Z)/16:1(9Z)) + Cytidine monophosphate
CDP-DG(16:1(9Z)/18:0) + Glycerol 3-phosphate => PGP(16:1(9Z)/18:0) + Cytidine monophosphate
CDP-DG(16:1(9Z)/18:1(11Z)) + Glycerol 3-phosphate => PGP(16:1(9Z)/18:1(11Z)) + Cytidine monophosphate
CDP-DG(16:1(9Z)/18:1(9Z)) + Glycerol 3-phosphate => PGP(16:1(9Z)/18:1(9Z)) + Cytidine monophosphate
CDP-DG(16:1(9Z)/18:2(9Z,12Z)) + Glycerol 3-phosphate => PGP(16:1(9Z)/18:2(9Z,12Z)) + Cytidine monophosphate
CDP-DG(16:1(9Z)/20:4(5Z,8Z,11Z,14Z)) + Glycerol 3-phosphate => PGP(16:1(9Z)/20:4(5Z,8Z,11Z,14Z)) + Cytidine monophosphate
CDP-DG(16:1(9Z)/22:5(4Z,7Z,10Z,13Z,16Z)) + Glycerol 3-phosphate => PGP(16:1(9Z)/22:5(4Z,7Z,10Z,13Z,16Z)) + Cytidine monophosphate
CDP-DG(16:1(9Z)/22:5(7Z,10Z,13Z,16Z,19Z)) + Glycerol 3-phosphate => PGP(16:1(9Z)/22:5(7Z,10Z,13Z,16Z,19Z)) + Cytidine monophosphate
CDP-DG(16:1(9Z)/22:6(4Z,7Z,10Z,13Z,16Z,19Z)) + Glycerol 3-phosphate => PGP(16:1(9Z)/22:6(4Z,7Z,10Z,13Z,16Z,19Z)) + Cytidine monophosphate
CDP-DG(18:0/16:0) + Glycerol 3-phosphate => PGP(18:0/16:0) + Cytidine monophosphate
CDP-DG(18:0/16:1(9Z)) + Glycerol 3-phosphate => PGP(18:0/16:1(9Z)) + Cytidine monophosphate
CDP-DG(18:0/18:0) + Glycerol 3-phosphate => PGP(18:0/18:0) + Cytidine monophosphate
CDP-DG(18:0/18:1(11Z)) + Glycerol 3-phosphate => PGP(18:0/18:1(11Z)) + Cytidine monophosphate
CDP-DG(18:0/18:1(9Z)) + Glycerol 3-phosphate => PGP(18:0/18:1(9Z)) + Cytidine monophosphate
CDP-DG(18:0/18:2(9Z,12Z)) + Glycerol 3-phosphate => PGP(18:0/18:2(9Z,12Z)) + Cytidine monophosphate
CDP-DG(18:0/20:4(5Z,8Z,11Z,14Z)) + Glycerol 3-phosphate => PGP(18:0/20:4(5Z,8Z,11Z,14Z)) + Cytidine monophosphate
CDP-DG(18:0/22:5(4Z,7Z,10Z,13Z,16Z)) + Glycerol 3-phosphate => PGP(18:0/22:5(4Z,7Z,10Z,13Z,16Z)) + Cytidine monophosphate
CDP-DG(18:0/22:5(7Z,10Z,13Z,16Z,19Z)) + Glycerol 3-phosphate => PGP(18:0/22:5(7Z,10Z,13Z,16Z,19Z)) + Cytidine monophosphate
CDP-DG(18:0/22:6(4Z,7Z,10Z,13Z,16Z,19Z)) + Glycerol 3-phosphate => PGP(18:0/22:6(4Z,7Z,10Z,13Z,16Z,19Z)) + Cytidine monophosphate
CDP-DG(18:1(11Z)/16:0) + Glycerol 3-phosphate => PGP(18:1(11Z)/16:0) + Cytidine monophosphate
CDP-DG(18:1(11Z)/16:1(9Z)) + Glycerol 3-phosphate => PGP(18:1(11Z)/16:1(9Z)) + Cytidine monophosphate
CDP-DG(18:1(11Z)/18:0) + Glycerol 3-phosphate => PGP(18:1(11Z)/18:0) + Cytidine monophosphate
CDP-DG(18:1(11Z)/18:1(11Z)) + Glycerol 3-phosphate => PGP(18:1(11Z)/18:1(11Z)) + Cytidine monophosphate
CDP-DG(18:1(11Z)/18:1(9Z)) + Glycerol 3-phosphate => PGP(18:1(11Z)/18:1(9Z)) + Cytidine monophosphate
CDP-DG(18:1(11Z)/18:2(9Z,12Z)) + Glycerol 3-phosphate => PGP(18:1(11Z)/18:2(9Z,12Z)) + Cytidine monophosphate
CDP-DG(18:1(11Z)/20:4(5Z,8Z,11Z,14Z)) + Glycerol 3-phosphate => PGP(18:1(11Z)/20:4(5Z,8Z,11Z,14Z)) + Cytidine monophosphate
CDP-DG(18:1(11Z)/22:5(4Z,7Z,10Z,13Z,16Z)) + Glycerol 3-phosphate => PGP(18:1(11Z)/22:5(4Z,7Z,10Z,13Z,16Z)) + Cytidine monophosphate
CDP-DG(18:1(11Z)/22:5(7Z,10Z,13Z,16Z,19Z)) + Glycerol 3-phosphate => PGP(18:1(11Z)/22:5(7Z,10Z,13Z,16Z,19Z)) + Cytidine monophosphate
CDP-DG(18:1(11Z)/22:6(4Z,7Z,10Z,13Z,16Z,19Z)) + Glycerol 3-phosphate => PGP(18:1(11Z)/22:6(4Z,7Z,10Z,13Z,16Z,19Z)) + Cytidine monophosphate
CDP-DG(18:1(9Z)/16:0) + Glycerol 3-phosphate => PGP(18:1(9Z)/16:0) + Cytidine monophosphate
CDP-DG(18:1(9Z)/16:1(9Z)) + Glycerol 3-phosphate => PGP(18:1(9Z)/16:1(9Z)) + Cytidine monophosphate
CDP-DG(18:1(9Z)/18:0) + Glycerol 3-phosphate => PGP(18:1(9Z)/18:0) + Cytidine monophosphate
CDP-DG(18:1(9Z)/18:1(11Z)) + Glycerol 3-phosphate => PGP(18:1(9Z)/18:1(11Z)) + Cytidine monophosphate
CDP-DG(18:1(9Z)/18:1(9Z)) + Glycerol 3-phosphate => PGP(18:1(9Z)/18:1(9Z)) + Cytidine monophosphate
CDP-DG(18:1(9Z)/18:2(9Z,12Z)) + Glycerol 3-phosphate => PGP(18:1(9Z)/18:2(9Z,12Z)) + Cytidine monophosphate
CDP-DG(18:1(9Z)/20:4(5Z,8Z,11Z,14Z)) + Glycerol 3-phosphate => PGP(18:1(9Z)/20:4(5Z,8Z,11Z,14Z)) + Cytidine monophosphate
CDP-DG(18:1(9Z)/22:5(4Z,7Z,10Z,13Z,16Z)) + Glycerol 3-phosphate => PGP(18:1(9Z)/22:5(4Z,7Z,10Z,13Z,16Z)) + Cytidine monophosphate
CDP-DG(18:1(9Z)/22:5(7Z,10Z,13Z,16Z,19Z)) + Glycerol 3-phosphate => PGP(18:1(9Z)/22:5(7Z,10Z,13Z,16Z,19Z)) + Cytidine monophosphate
CDP-DG(18:1(9Z)/22:6(4Z,7Z,10Z,13Z,16Z,19Z)) + Glycerol 3-phosphate => PGP(18:1(9Z)/22:6(4Z,7Z,10Z,13Z,16Z,19Z)) + Cytidine monophosphate
CDP-DG(18:2(9Z,12Z)/16:0) + Glycerol 3-phosphate => PGP(18:2(9Z,12Z)/16:0) + Cytidine monophosphate
CDP-DG(18:2(9Z,12Z)/16:1(9Z)) + Glycerol 3-phosphate => PGP(18:2(9Z,12Z)/16:1(9Z)) + Cytidine monophosphate
CDP-DG(18:2(9Z,12Z)/18:0) + Glycerol 3-phosphate => PGP(18:2(9Z,12Z)/18:0) + Cytidine monophosphate
CDP-DG(18:2(9Z,12Z)/18:1(11Z)) + Glycerol 3-phosphate => PGP(18:2(9Z,12Z)/18:1(11Z)) + Cytidine monophosphate
CDP-DG(18:2(9Z,12Z)/18:1(9Z)) + Glycerol 3-phosphate => PGP(18:2(9Z,12Z)/18:1(9Z)) + Cytidine monophosphate
CDP-DG(18:2(9Z,12Z)/18:2(9Z,12Z)) + Glycerol 3-phosphate => PGP(18:2(9Z,12Z)/18:2(9Z,12Z)) + Cytidine monophosphate
CDP-DG(18:2(9Z,12Z)/20:4(5Z,8Z,11Z,14Z)) + Glycerol 3-phosphate => PGP(18:2(9Z,12Z)/20:4(5Z,8Z,11Z,14Z)) + Cytidine monophosphate
CDP-DG(18:2(9Z,12Z)/20:4(8Z,11Z,14Z,17Z)) + Glycerol 3-phosphate => PGP(18:2(9Z,12Z)/20:4(8Z,11Z,14Z,17Z)) + Cytidine monophosphate
CDP-DG(18:2(9Z,12Z)/22:5(4Z,7Z,10Z,13Z,16Z)) + Glycerol 3-phosphate => PGP(18:2(9Z,12Z)/22:5(4Z,7Z,10Z,13Z,16Z)) + Cytidine monophosphate
CDP-DG(18:2(9Z,12Z)/22:5(7Z,10Z,13Z,16Z,19Z)) + Glycerol 3-phosphate => PGP(18:2(9Z,12Z)/22:5(7Z,10Z,13Z,16Z,19Z)) + Cytidine monophosphate
CDP-DG(18:2(9Z,12Z)/22:6(4Z,7Z,10Z,13Z,16Z,19Z)) + Glycerol 3-phosphate => PGP(18:2(9Z,12Z)/22:6(4Z,7Z,10Z,13Z,16Z,19Z)) + Cytidine monophosphate
CDP-DG(20:1(11Z)/18:2(9Z,12Z)) + Glycerol 3-phosphate => PGP(20:1(11Z)/18:2(9Z,12Z)) + Cytidine monophosphate
CDP-DG(20:2(11Z,14Z)/18:2(9Z,12Z)) + Glycerol 3-phosphate => PGP(20:2(11Z,14Z)/18:2(9Z,12Z)) + Cytidine monophosphate
CDP-DG(20:3(5Z,8Z,11Z)/18:2(9Z,12Z)) + Glycerol 3-phosphate => PGP(20:3(5Z,8Z,11Z)/18:2(9Z,12Z)) + Cytidine monophosphate
CDP-DG(20:3(5Z,8Z,11Z)/20:3(5Z,8Z,11Z)) + Glycerol 3-phosphate => PGP(20:3(5Z,8Z,11Z)/20:3(5Z,8Z,11Z)) + Cytidine monophosphate
CDP-DG(20:3(5Z,8Z,11Z)/20:3(8Z,11Z,14Z)) + Glycerol 3-phosphate => PGP(20:3(5Z,8Z,11Z)/20:3(8Z,11Z,14Z)) + Cytidine monophosphate
CDP-DG(20:3(8Z,11Z,14Z)/18:2(9Z,12Z)) + Glycerol 3-phosphate => PGP(20:3(8Z,11Z,14Z)/18:2(9Z,12Z)) + Cytidine monophosphate
CDP-DG(20:3(8Z,11Z,14Z)/20:3(5Z,8Z,11Z)) + Glycerol 3-phosphate => PGP(20:3(8Z,11Z,14Z)/20:3(5Z,8Z,11Z)) + Cytidine monophosphate
CDP-DG(20:3(8Z,11Z,14Z)/20:3(8Z,11Z,14Z)) + Glycerol 3-phosphate => PGP(20:3(8Z,11Z,14Z)/20:3(8Z,11Z,14Z)) + Cytidine monophosphate
CDP-DG(20:4(5Z,8Z,11Z,14Z)/16:0) + Glycerol 3-phosphate => PGP(20:4(5Z,8Z,11Z,14Z)/16:0) + Cytidine monophosphate
CDP-DG(20:4(5Z,8Z,11Z,14Z)/16:1(9Z)) + Glycerol 3-phosphate => PGP(20:4(5Z,8Z,11Z,14Z)/16:1(9Z)) + Cytidine monophosphate
CDP-DG(20:4(5Z,8Z,11Z,14Z)/18:0) + Glycerol 3-phosphate => PGP(20:4(5Z,8Z,11Z,14Z)/18:0) + Cytidine monophosphate
CDP-DG(20:4(5Z,8Z,11Z,14Z)/18:1(11Z)) + Glycerol 3-phosphate => PGP(20:4(5Z,8Z,11Z,14Z)/18:1(11Z)) + Cytidine monophosphate
CDP-DG(20:4(5Z,8Z,11Z,14Z)/18:1(9Z)) + Glycerol 3-phosphate => PGP(20:4(5Z,8Z,11Z,14Z)/18:1(9Z)) + Cytidine monophosphate
CDP-DG(20:4(5Z,8Z,11Z,14Z)/18:2(9Z,12Z)) + Glycerol 3-phosphate => PGP(20:4(5Z,8Z,11Z,14Z)/18:2(9Z,12Z)) + Cytidine monophosphate
CDP-DG(20:4(5Z,8Z,11Z,14Z)/20:1(11Z)) + Glycerol 3-phosphate => PGP(20:4(5Z,8Z,11Z,14Z)/20:1(11Z)) + Cytidine monophosphate
CDP-DG(20:4(5Z,8Z,11Z,14Z)/20:2(11Z,14Z)) + Glycerol 3-phosphate => PGP(20:4(5Z,8Z,11Z,14Z)/20:2(11Z,14Z)) + Cytidine monophosphate
CDP-DG(20:4(5Z,8Z,11Z,14Z)/20:3(5Z,8Z,11Z)) + Glycerol 3-phosphate => PGP(20:4(5Z,8Z,11Z,14Z)/20:3(5Z,8Z,11Z)) + Cytidine monophosphate
CDP-DG(20:4(5Z,8Z,11Z,14Z)/20:3(8Z,11Z,14Z)) + Glycerol 3-phosphate => PGP(20:4(5Z,8Z,11Z,14Z)/20:3(8Z,11Z,14Z)) + Cytidine monophosphate
CDP-DG(20:4(5Z,8Z,11Z,14Z)/20:4(5Z,8Z,11Z,14Z)) + Glycerol 3-phosphate => PGP(20:4(5Z,8Z,11Z,14Z)/20:4(5Z,8Z,11Z,14Z)) + Cytidine monophosphate
CDP-DG(20:4(5Z,8Z,11Z,14Z)/20:4(8Z,11Z,14Z,17Z)) + Glycerol 3-phosphate => PGP(20:4(5Z,8Z,11Z,14Z)/20:4(8Z,11Z,14Z,17Z)) + Cytidine monophosphate
CDP-DG(20:4(5Z,8Z,11Z,14Z)/22:5(4Z,7Z,10Z,13Z,16Z)) + Glycerol 3-phosphate => PGP(20:4(5Z,8Z,11Z,14Z)/22:5(4Z,7Z,10Z,13Z,16Z)) + Cytidine monophosphate
CDP-DG(20:4(5Z,8Z,11Z,14Z)/22:5(7Z,10Z,13Z,16Z,19Z)) + Glycerol 3-phosphate => PGP(20:4(5Z,8Z,11Z,14Z)/22:5(7Z,10Z,13Z,16Z,19Z)) + Cytidine monophosphate
CDP-DG(20:4(5Z,8Z,11Z,14Z)/22:6(4Z,7Z,10Z,13Z,16Z,19Z)) + Glycerol 3-phosphate => PGP(20:4(5Z,8Z,11Z,14Z)/22:6(4Z,7Z,10Z,13Z,16Z,19Z)) + Cytidine monophosphate
CDP-DG(20:4(8Z,11Z,14Z,17Z)/18:2(9Z,12Z)) + Glycerol 3-phosphate => PGP(20:4(8Z,11Z,14Z,17Z)/18:2(9Z,12Z)) + Cytidine monophosphate
CDP-DG(20:4(8Z,11Z,14Z,17Z)/20:1(11Z)) + Glycerol 3-phosphate => PGP(20:4(8Z,11Z,14Z,17Z)/20:1(11Z)) + Cytidine monophosphate
CDP-DG(20:4(8Z,11Z,14Z,17Z)/20:2(11Z,14Z)) + Glycerol 3-phosphate => PGP(20:4(8Z,11Z,14Z,17Z)/20:2(11Z,14Z)) + Cytidine monophosphate
CDP-DG(20:4(8Z,11Z,14Z,17Z)/20:3(5Z,8Z,11Z)) + Glycerol 3-phosphate => PGP(20:4(8Z,11Z,14Z,17Z)/20:3(5Z,8Z,11Z)) + Cytidine monophosphate
CDP-DG(20:4(8Z,11Z,14Z,17Z)/20:3(8Z,11Z,14Z)) + Glycerol 3-phosphate => PGP(20:4(8Z,11Z,14Z,17Z)/20:3(8Z,11Z,14Z)) + Cytidine monophosphate
CDP-DG(20:4(8Z,11Z,14Z,17Z)/20:4(5Z,8Z,11Z,14Z)) + Glycerol 3-phosphate => PGP(20:4(8Z,11Z,14Z,17Z)/20:4(5Z,8Z,11Z,14Z)) + Cytidine monophosphate
CDP-DG(20:4(8Z,11Z,14Z,17Z)/20:4(8Z,11Z,14Z,17Z)) + Glycerol 3-phosphate => PGP(20:4(8Z,11Z,14Z,17Z)/20:4(8Z,11Z,14Z,17Z)) + Cytidine monophosphate
CDP-DG(22:5(4Z,7Z,10Z,13Z,16Z)/16:0) + Glycerol 3-phosphate => PGP(22:5(4Z,7Z,10Z,13Z,16Z)/16:0) + Cytidine monophosphate
CDP-DG(22:5(4Z,7Z,10Z,13Z,16Z)/16:1(9Z)) + Glycerol 3-phosphate => PGP(22:5(4Z,7Z,10Z,13Z,16Z)/16:1(9Z)) + Cytidine monophosphate
CDP-DG(22:5(4Z,7Z,10Z,13Z,16Z)/18:0) + Glycerol 3-phosphate => PGP(22:5(4Z,7Z,10Z,13Z,16Z)/18:0) + Cytidine monophosphate
CDP-DG(22:5(4Z,7Z,10Z,13Z,16Z)/18:1(11Z)) + Glycerol 3-phosphate => PGP(22:5(4Z,7Z,10Z,13Z,16Z)/18:1(11Z)) + Cytidine monophosphate
CDP-DG(22:5(4Z,7Z,10Z,13Z,16Z)/18:1(9Z)) + Glycerol 3-phosphate => PGP(22:5(4Z,7Z,10Z,13Z,16Z)/18:1(9Z)) + Cytidine monophosphate
CDP-DG(22:5(4Z,7Z,10Z,13Z,16Z)/18:2(9Z,12Z)) + Glycerol 3-phosphate => PGP(22:5(4Z,7Z,10Z,13Z,16Z)/18:2(9Z,12Z)) + Cytidine monophosphate
CDP-DG(22:5(4Z,7Z,10Z,13Z,16Z)/20:4(5Z,8Z,11Z,14Z)) + Glycerol 3-phosphate => PGP(22:5(4Z,7Z,10Z,13Z,16Z)/20:4(5Z,8Z,11Z,14Z)) + Cytidine monophosphate
CDP-DG(22:5(4Z,7Z,10Z,13Z,16Z)/22:5(4Z,7Z,10Z,13Z,16Z)) + Glycerol 3-phosphate => PGP(22:5(4Z,7Z,10Z,13Z,16Z)/22:5(4Z,7Z,10Z,13Z,16Z)) + Cytidine monophosphate
CDP-DG(22:5(4Z,7Z,10Z,13Z,16Z)/22:5(7Z,10Z,13Z,16Z,19Z)) + Glycerol 3-phosphate => PGP(22:5(4Z,7Z,10Z,13Z,16Z)/22:5(7Z,10Z,13Z,16Z,19Z)) + Cytidine monophosphate
CDP-DG(22:5(4Z,7Z,10Z,13Z,16Z)/22:6(4Z,7Z,10Z,13Z,16Z,19Z)) + Glycerol 3-phosphate => PGP(22:5(4Z,7Z,10Z,13Z,16Z)/22:6(4Z,7Z,10Z,13Z,16Z,19Z)) + Cytidine monophosphate
CDP-DG(22:5(7Z,10Z,13Z,16Z,19Z)/16:0) + Glycerol 3-phosphate => PGP(22:5(7Z,10Z,13Z,16Z,19Z)/16:0) + Cytidine monophosphate
CDP-DG(22:5(7Z,10Z,13Z,16Z,19Z)/16:1(9Z)) + Glycerol 3-phosphate => PGP(22:5(7Z,10Z,13Z,16Z,19Z)/16:1(9Z)) + Cytidine monophosphate
CDP-DG(22:5(7Z,10Z,13Z,16Z,19Z)/18:0) + Glycerol 3-phosphate => PGP(22:5(7Z,10Z,13Z,16Z,19Z)/18:0) + Cytidine monophosphate
CDP-DG(22:5(7Z,10Z,13Z,16Z,19Z)/18:1(11Z)) + Glycerol 3-phosphate => PGP(22:5(7Z,10Z,13Z,16Z,19Z)/18:1(11Z)) + Cytidine monophosphate
CDP-DG(22:5(7Z,10Z,13Z,16Z,19Z)/18:1(9Z)) + Glycerol 3-phosphate => PGP(22:5(7Z,10Z,13Z,16Z,19Z)/18:1(9Z)) + Cytidine monophosphate
CDP-DG(22:5(7Z,10Z,13Z,16Z,19Z)/18:2(9Z,12Z)) + Glycerol 3-phosphate => PGP(22:5(7Z,10Z,13Z,16Z,19Z)/18:2(9Z,12Z)) + Cytidine monophosphate
CDP-DG(22:5(7Z,10Z,13Z,16Z,19Z)/20:4(5Z,8Z,11Z,14Z)) + Glycerol 3-phosphate => PGP(22:5(7Z,10Z,13Z,16Z,19Z)/20:4(5Z,8Z,11Z,14Z)) + Cytidine monophosphate
CDP-DG(22:5(7Z,10Z,13Z,16Z,19Z)/22:5(4Z,7Z,10Z,13Z,16Z)) + Glycerol 3-phosphate => PGP(22:5(7Z,10Z,13Z,16Z,19Z)/22:5(4Z,7Z,10Z,13Z,16Z)) + Cytidine monophosphate
CDP-DG(22:5(7Z,10Z,13Z,16Z,19Z)/22:5(7Z,10Z,13Z,16Z,19Z)) + Glycerol 3-phosphate => PGP(22:5(7Z,10Z,13Z,16Z,19Z)/22:5(7Z,10Z,13Z,16Z,19Z)) + Cytidine monophosphate
CDP-DG(22:5(7Z,10Z,13Z,16Z,19Z)/22:6(4Z,7Z,10Z,13Z,16Z,19Z)) + Glycerol 3-phosphate => PGP(22:5(7Z,10Z,13Z,16Z,19Z)/22:6(4Z,7Z,10Z,13Z,16Z,19Z)) + Cytidine monophosphate
CDP-DG(22:6(4Z,7Z,10Z,13Z,16Z,19Z)/16:0) + Glycerol 3-phosphate => PGP(22:6(4Z,7Z,10Z,13Z,16Z,19Z)/16:0) + Cytidine monophosphate
CDP-DG(22:6(4Z,7Z,10Z,13Z,16Z,19Z)/16:1(9Z)) + Glycerol 3-phosphate => PGP(22:6(4Z,7Z,10Z,13Z,16Z,19Z)/16:1(9Z)) + Cytidine monophosphate
CDP-DG(22:6(4Z,7Z,10Z,13Z,16Z,19Z)/18:0) + Glycerol 3-phosphate => PGP(22:6(4Z,7Z,10Z,13Z,16Z,19Z)/18:0) + Cytidine monophosphate
CDP-DG(22:6(4Z,7Z,10Z,13Z,16Z,19Z)/18:1(11Z)) + Glycerol 3-phosphate => PGP(22:6(4Z,7Z,10Z,13Z,16Z,19Z)/18:1(11Z)) + Cytidine monophosphate
CDP-DG(22:6(4Z,7Z,10Z,13Z,16Z,19Z)/18:1(9Z)) + Glycerol 3-phosphate => PGP(22:6(4Z,7Z,10Z,13Z,16Z,19Z)/18:1(9Z)) + Cytidine monophosphate
CDP-DG(22:6(4Z,7Z,10Z,13Z,16Z,19Z)/18:2(9Z,12Z)) + Glycerol 3-phosphate => PGP(22:6(4Z,7Z,10Z,13Z,16Z,19Z)/18:2(9Z,12Z)) + Cytidine monophosphate
CDP-DG(22:6(4Z,7Z,10Z,13Z,16Z,19Z)/20:2(11Z,14Z)) + Glycerol 3-phosphate => PGP(22:6(4Z,7Z,10Z,13Z,16Z,19Z)/20:2(11Z,14Z)) + Cytidine monophosphate
CDP-DG(22:6(4Z,7Z,10Z,13Z,16Z,19Z)/20:3(5Z,8Z,11Z)) + Glycerol 3-phosphate => PGP(22:6(4Z,7Z,10Z,13Z,16Z,19Z)/20:3(5Z,8Z,11Z)) + Cytidine monophosphate
CDP-DG(22:6(4Z,7Z,10Z,13Z,16Z,19Z)/20:3(8Z,11Z,14Z)) + Glycerol 3-phosphate => PGP(22:6(4Z,7Z,10Z,13Z,16Z,19Z)/20:3(8Z,11Z,14Z)) + Cytidine monophosphate
CDP-DG(22:6(4Z,7Z,10Z,13Z,16Z,19Z)/20:4(5Z,8Z,11Z,14Z)) + Glycerol 3-phosphate => PGP(22:6(4Z,7Z,10Z,13Z,16Z,19Z)/20:4(5Z,8Z,11Z,14Z)) + Cytidine monophosphate
CDP-DG(22:6(4Z,7Z,10Z,13Z,16Z,19Z)/20:4(8Z,11Z,14Z,17Z)) + Glycerol 3-phosphate => PGP(22:6(4Z,7Z,10Z,13Z,16Z,19Z)/20:4(8Z,11Z,14Z,17Z)) + Cytidine monophosphate
CDP-DG(22:6(4Z,7Z,10Z,13Z,16Z,19Z)/22:5(4Z,7Z,10Z,13Z,16Z)) + Glycerol 3-phosphate => PGP(22:6(4Z,7Z,10Z,13Z,16Z,19Z)/22:5(4Z,7Z,10Z,13Z,16Z)) + Cytidine monophosphate
CDP-DG(22:6(4Z,7Z,10Z,13Z,16Z,19Z)/22:5(7Z,10Z,13Z,16Z,19Z)) + Glycerol 3-phosphate => PGP(22:6(4Z,7Z,10Z,13Z,16Z,19Z)/22:5(7Z,10Z,13Z,16Z,19Z)) + Cytidine monophosphate
CDP-DG(22:6(4Z,7Z,10Z,13Z,16Z,19Z)/22:6(4Z,7Z,10Z,13Z,16Z,19Z)) + Glycerol 3-phosphate => PGP(22:6(4Z,7Z,10Z,13Z,16Z,19Z)/22:6(4Z,7Z,10Z,13Z,16Z,19Z)) + Cytidine monophosphate

Function:
Functions in the biosynthesis of the anionic phospholipids phosphatidylglycerol and cardiolipin.